One subsystem of Model Exported from COBRA Toolbox (yms-xjtu/gsmmv1), a genome-scale metabolic model of an organism or community that the file does not name: 25 reactions and 20 genes.

- ATP + L-Aspartate ⇌ ADP + 4-Phospho-L-aspartate in the cytosol. ATP:L-aspartate 4-phosphotransferase (EC 2.7.2.4), encoded by TX73_RS03125.
- NADP + Phosphate + L-Aspartate4-semialdehyde ⇌ NADPH + H+ + 4-Phospho-L-aspartate in the cytosol. L-Aspartate-4-semialdehyde:NADP+ oxidoreductase (phosphorylating) (EC 1.2.1.11), encoded by TX73_RS01190.
- H2O + phosphoserine → Phosphate + L-Serine in the cytosol. O-phospho-L-serine phosphohydrolase (EC 3.1.3.3), encoded by TX73_RS10455.
- L-Serine + Homocysteine ⇌ H2O + (2R)-2-azaniumyl-4-{[(2R)-2-azaniumyl-2-carboxylatoethyl]sulfanyl}butanoate in the cytosol. L-serine hydro-lyase (adding homocysteine; L-cystathionine-forming) (EC 4.2.1.22), encoded by TX73_RS12180.
- H2O + (2R)-2-azaniumyl-4-{[(2R)-2-azaniumyl-2-carboxylatoethyl]sulfanyl}butanoate ⇌ NH3 + L-Cysteine + 2-Oxobutyrate in the cytosol. L-cystathionine cysteine-lyase (deaminating; 2-oxobutanoate-forming) (EC 4.4.1.1), encoded by TX73_RS12185.
- H2O + Glycine + 5-10-Methylenetetrahydrofolate ⇌ L-Serine + Tetrahydrofolate in the cytosol. 5,10-Methylenetetrahydrofolate:glycine hydroxymethyltransferase (EC 2.1.2.1), encoded by TX73_RS14480 or TX73_RS14115.
- 100 L-Serine + CDP-diacylglycerol → 100 CMP + 100 H+ + ps_BS in the cytosol. CDP-diacylglycerol:L-serine 3-phosphatidyltransferase_LN (EC 2.7.8.8), encoded by TX73_RS10345.
- Tetrahydrofolate + S-Aminomethyldihydrolipoylprotein → NH3 + 5-10-Methylenetetrahydrofolate + Dihydrolipolprotein in the cytosol. S-aminomethyldihydrolipoylprotein:(6S)-tetrahydrofolate aminomethyltransferase (ammonia-forming) (EC 2.1.2.10), encoded by TX73_RS19925.
- ATP + L-Homoserine → ADP + H+ + O-Phospho-L-homoserine in the cytosol. ATP:L-homoserine O-phosphotransferase (EC 2.7.1.39), encoded by TX73_RS22120.
- H2O + O-Phospho-L-homoserine → Phosphate + L-Threonine in the cytosol. O-phospho-L-homoserine phosphate-lyase (adding water;L-threonine-forming) (EC 4.2.3.1), encoded by TX73_RS04325.
- L-Threonine → NH3 + 2-Oxobutyrate in the cytosol. L-threonine ammonia-lyase (2-oxobutanoate-forming) (EC 4.3.1.19), encoded by TX73_RS20550.
- NAD + 3-Phosphoglycerate ⇌ NADH + H+ + 3-Phosphonooxypyruvate in the cytosol. 3-Phospho-D-glycerate:NAD+ 2-oxidoreductase (EC 1.1.1.95), encoded by TX73_RS22325.
- 2-Oxoglutarate + phosphoserine ⇌ L-Glutamate + 3-Phosphonooxypyruvate in the cytosol. 3-Phosphoserine:2-oxoglutarate aminotransferase (EC 2.6.1.52), encoded by TX73_RS22330.
- 2-Oxoglutarate + Glycine ⇌ Glyoxalate + L-Glutamate in the cytosol. Glycine:2-oxoglutarate aminotransferase (EC 2.6.1.44), encoded by TX73_RS04070.
- L-Glutamate + L-Aspartate4-semialdehyde ⇌ 2-Oxoglutarate + L-2,4-Diaminobutyrate in the cytosol. L-2,4-diaminobutyrate:2-oxoglutarate 4-aminotransferase (EC 2.6.1.76), no gene assigned.
- H+ + L-2,4-Diaminobutyrate → CO2 + 1,3-Propanediamine in the cytosol. L-2,4-diaminobutanoate carboxy-lyase (EC 4.1.1.86), no gene assigned.
- Putrescine + Spermidine ⇌ 1,3-Propanediamine + Homospermidine in the cytosol. Spermidine:putrescine 4-aminobutyltransferase (propane-1,3-diamine-forming) (EC 2.5.1.44), encoded by TX73_RS04460.
- NAD + Choline ⇌ NADH + H+ + Betaine aldehyde in the cytosol. choline dehydrogenase (EC 1.1.1.1), no gene assigned.
- H2O + NAD + Betaine aldehyde ⇌ NADH + 2 H+ + BET in the cytosol. p-cumic alcohol:NAD+ oxidoreductase (EC 1.2.1.8), no gene assigned.
- H2O + NADP + Betaine aldehyde ⇌ NADPH + 2 H+ + BET in the cytosol. p-Cumic alcohol:NADP+ oxidoreductase (EC 1.2.1.8), no gene assigned.
- NADP + Glycerate ⇌ NADPH + H+ + Hydroxypyruvate in the cytosol. D-Glycerate:NADP+ 2-oxidoreductase (EC 1.1.1.81), encoded by TX73_RS02195.
- H2O + NAD + Aminoacetaldehyde → NADH + 2 H+ + Glycine in the cytosol. aldehyde dehydrogenase (aminoacetaldehyde, NAD), no gene assigned.
- H+ + Succinyl-CoA + Glycine → CoA + CO2 + 5-Aminolevulinate in the cytosol. Succinyl-CoA:glycine C-succinyl-transferase(decarboxylating) (EC 2.3.1.37), encoded by TX73_RS04400 or TX73_RS07985.
- Acetyl-CoA + Glycine ⇌ CoA + L-2-Amino-acetoacetate in the cytosol. Acetyl-CoA:glycine C-acetyltransferase (EC 2.3.1.29), no gene assigned.
- H+ + Glycine + Lipoylprotein → CO2 + S-Aminomethyldihydrolipoylprotein in the cytosol. glycine:lipoylprotein oxidoreductase (decarboxylating and acceptor-aminomethylating) (EC 1.4.4.2), encoded by TX73_RS19935.

Genes: TX73_RS03125, TX73_RS10455, TX73_RS04400, TX73_RS07985, TX73_RS22120, TX73_RS04325, TX73_RS20550, TX73_RS22325, TX73_RS22330, TX73_RS12180, TX73_RS12185, TX73_RS14480, TX73_RS14115, TX73_RS04070, TX73_RS19935, TX73_RS19925, TX73_RS02195, TX73_RS04460, TX73_RS01190, TX73_RS10345

Subsystem: Glycine, serine and threonine metabolism